Lipid Metabolism in an organism or community that the file does not name
Subsystem of SRR9222313.asm1 (Gibbons-Lab/2021_microbiome_course_data), a genome-scale metabolic model of an organism or community that the file does not name. It holds 6 reactions and 5 genes.
The model file names no subsystems; reactions are grouped by the subsystem or pathway that their identifiers have in BiGG, VMH, KEGG or MetaCyc, so a group may be only a fragment of its pathway.

1. 3-Methyl-2-oxopentanoate:lipoamide oxidoreductase(decarboxylating and acceptor-2-methylpropanoylating), EC 1.2.4.4
   (S)-3-Methyl-2-oxopentanoate + H+ + Lipoamide => S-(2-Methylbutanoyl)-dihydrolipoamide + CO2  (cytosol)
   Genes: k141_13_21 and k141_13_22

2. S-2-methylbutanoyl-CoA enzyme N6-dihydrolipoyllysine
   S-(2-Methylbutanoyl)-dihydrolipoamide + Coenzyme A <=> 2-Methylbutanoyl-CoA + Dihydrolipoamide  (cytosol)
   Genes: k141_13_20

3. 2-methylpropanoyl-CoA enzyme N6-dihydrolipoyllysine
   Dihydrolipoamide + Isobutyryl-CoA <=> S-(2-Methylpropanoyl)-dihydrolipoamide + Coenzyme A + H+  (cytosol)
   Genes: k141_13_20

4. BKDA2
   3-Methyl-2-oxobutanoate + Lipoamide => S-(2-Methylpropanoyl)-dihydrolipoamide + CO2  (cytosol)
   Genes: k141_13_21 and k141_13_22

5. Glycerate kinase
   ATP + (R)-Glycerate => 3-Phospho-D-glycerate + ADP + H+  (cytosol)
   Genes: k141_13_89

6. NAD diphosphatase, peroxisomal
   H2O + Nicotinamide adenine dinucleotide <=> AMP + NMN + 2 H+  (cytosol)
   Genes: k141_17_47

Genes: k141_13_21, k141_13_22, k141_13_20, k141_13_89, k141_17_47